AGORA2 Escherichia coli P0302308 3: Tyrosine metabolism
Organism: Escherichia coli P0302308 3
7 reactions and 8 genes.

reaction | equation | compartment | EC | gene rule | PMID
Arogenate dehydrogenase (NAD+) | L-Arogenate + NAD+ ⇌ CO2 + NADH + L-tyrosine | cytosol | 1.3.1.43 | 1116155.3.3140_10_23.peg | -
2-iminoacetate synthase | S-Adenosyl-L-methionine + NADPH + L-tyrosine ⇌ 5-Deoxyadenosine + H+ + Iminoglycine + L-methionine + NADP+ + p-Cresol | cytosol | - | 1116155.3.4685.peg | -
Tyrosine Transaminase | 2-Oxoglutarate + L-tyrosine ⇌ 3-(4-hydroxyphenyl)pyruvate + L-glutamate | cytosol | 2.6.1.1, 2.6.1.5, 2.6.1.57, 2.6.1.9 | 1116155.3.1441_21.peg or 1116155.3.2528_20.peg or 1116155.3.4757_16.peg | -
4-Hydroxyphenylpyruvate:Oxygen Oxidoreductase | 3-(4-hydroxyphenyl)pyruvate + O2 → CO2 + homogentisate | cytosol | 1.13.11.27 | ECP03023083_RS24940 | -
prephenate dehydrogenase | NAD+ + Prephenate → 3-(4-hydroxyphenyl)pyruvate + CO2 + NADH | cytosol | 1.3.1.12 | 1116155.3.3140_10_23.peg | -
PrephenateNADP+ oxidoreductase(decarboxylating) | NADP+ + Prephenate → 3-(4-hydroxyphenyl)pyruvate + CO2 + NADPH | cytosol | 1.3.1.13 | ECP03023083_RS15950 | -
Tyramine:Oxygen Oxidoreductase (Deaminating) (Flavin-Containing) (Cytosol) | H2O + O2 + Tyramine → (4-hydroxyphenyl)acetaldehyde + Hydrogen peroxide + Ammonium | cytosol | 1.4.3.21, 1.4.3.4, 1.4.9.2, 1.4.99.4 | ECP03023083_RS09575 | -

Genes: 1116155.3.4685.peg, ECP03023083_RS24940, 1116155.3.3140_10_23.peg, ECP03023083_RS15950, ECP03023083_RS09575, 1116155.3.1441_21.peg, 1116155.3.2528_20.peg, 1116155.3.4757_16.peg